Metabolic pathways - Pan troglodytes (chimpanzee) (part 5 of 14)
KEGG pathway ptr01100
Organism: Pan troglodytes (chimpanzee) (Eukaryotes > Animals > Mammals > Primates)
The steps and any description are KEGG's general ones. This genome's genes are matched to them by orthology.

## Thyroid hormone biosynthesis, tyrosine => triiodothyronine/thyroxine (module M00043, complete in this genome)
Step 1: L-Tyrosine <=> 3-Iodo-L-tyrosine. Hydroiodic acid + 3-Iodo-L-tyrosine <=> Iodine + L-Tyrosine (R03539, EC 1.11.1.8). Catalysed by thyroid peroxidase: TPO (112208205).
Step 2: 3-Iodo-L-tyrosine <=> 3,5-Diiodo-L-tyrosine. Hydroiodic acid + 3,5-Diiodo-L-tyrosine <=> 3-Iodo-L-tyrosine + Iodine (R03973, EC 1.11.1.8). Catalysed by thyroid peroxidase: TPO.
Step 3: 3,5-Diiodo-L-tyrosine <=> Triiodothyronine. 3-Iodo-L-tyrosine + 3,5-Diiodo-L-tyrosine + Hydrogen peroxide <=> Triiodothyronine + Dehydroalanine + 2 H2O (R03953, EC 1.11.1.8). Catalysed by thyroid peroxidase: TPO.
Step 4: From the product of step 2: 3,5-Diiodo-L-tyrosine <=> Thyroxine. 2 3,5-Diiodo-L-tyrosine + Hydrogen peroxide <=> Thyroxine + Dehydroalanine + 2 H2O (R03208, EC 1.11.1.8). Catalysed by thyroid peroxidase: TPO.

## Methionine degradation (module M00035, complete in this genome)
Step 1: L-Methionine <=> S-Adenosyl-L-methionine. Reaction R00177 (MAT1A, MAT2A, MAT2B), as in step 1 of module M00034.
Step 2: S-Adenosyl-L-methionine <=> S-Adenosyl-L-homocysteine. S-Adenosyl-L-methionine + DNA cytosine <=> S-Adenosyl-L-homocysteine + 5-Methylcytosine in DNA (R04858, EC 2.1.1.37). Catalysed by DNA (cytosine-5)-methyltransferase 1: DNMT1 (107969662); DNA (cytosine-5)-methyltransferase 3: DNMT3A (739139).
Step 3: S-Adenosyl-L-homocysteine <=> L-Homocysteine. S-Adenosyl-L-homocysteine + H2O <=> Adenosine + L-Homocysteine (R00192, EC 3.13.2.1). Catalysed by adenosylhomocysteinase: AHCYL1 (457948), AHCY (458190), AHCYL2 (463719).
Step 4: L-Serine + L-Homocysteine <=> L-Cystathionine. L-Serine + L-Homocysteine <=> L-Cystathionine + H2O (R01290, EC 4.2.1.22). Catalysed by cystathionine beta-synthase: CBS (736626).

## Adenine ribonucleotide biosynthesis, IMP => ADP,ATP (module M00049, complete in this genome)
Step 1: IMP <=> N6-(1,2-Dicarboxyethyl)-AMP. GTP + IMP + L-Aspartate <=> GDP + Orthophosphate + N6-(1,2-Dicarboxyethyl)-AMP (R01135, EC 6.3.4.4). Catalysed by adenylosuccinate synthase: ADSS2 (457865), ADSS1 (467568).
Step 2: N6-(1,2-Dicarboxyethyl)-AMP <=> AMP. N6-(1,2-Dicarboxyethyl)-AMP <=> Fumarate + AMP (R01083, EC 4.3.2.2). Catalysed by adenylosuccinate lyase: ADSL.
Step 3: AMP => ADP. ATP + AMP <=> 2 ADP (R00127, EC 2.7.4.3). Catalysed by adenylate kinase: 107969652, AK4 (450169), AK7 (453145), AK2 (456723), AK5 (456963), AK1 (464756), AK8 (464817); adenylate kinase: AK6 (461833); adenylate/nucleoside-diphosphate kinase: AK9. Alternatively: Nucleoside triphosphate + AMP <=> NDP + ADP (R00333, EC 2.7.4.10). Catalysed by nucleoside-triphosphate--adenylate kinase: AK3 (464977).
Step 4: ADP <=> ATP. ATP + NDP <=> ADP + Nucleoside triphosphate (R00331, EC 2.7.4.6). Catalysed by nucleoside-diphosphate kinase: NME1, NME4, 101059613, 107969275, 112204144, NME7, NME6, NME3; adenylate/nucleoside-diphosphate kinase: AK9.

## Inositol phosphate metabolism, PI=> PIP2 => Ins(1,4,5)P3 => Ins(1,3,4,5)P4 (module M00130, complete in this genome)
Step 1: 1-Phosphatidyl-D-myo-inositol <=> 1-Phosphatidyl-1D-myo-inositol 4-phosphate. ATP + 1-Phosphatidyl-D-myo-inositol <=> ADP + 1-Phosphatidyl-1D-myo-inositol 4-phosphate (R03361, EC 2.7.1.67). Catalysed by phosphatidylinositol 4-kinase A: 458675, PI4KA (470256); phosphatidylinositol 4-kinase type 2: PI4K2A (450656), PI4K2B (471160); phosphatidylinositol 4-kinase B: PI4KB (457291).
Step 2: 1-Phosphatidyl-1D-myo-inositol 4-phosphate <=> 1-Phosphatidyl-D-myo-inositol 4,5-bisphosphate. ATP + 1-Phosphatidyl-1D-myo-inositol 4-phosphate <=> ADP + 1-Phosphatidyl-D-myo-inositol 4,5-bisphosphate (R03469, EC 2.7.1.68). Catalysed by 1-phosphatidylinositol-4-phosphate 5-kinase: PIP5K1C (455590), PIP5K1A (457288), PIP5K1B (464513); phosphatidylinositol-4-phosphate 5-kinase-like protein 1: PIP5KL1 (464758).
Step 3: 1-Phosphatidyl-D-myo-inositol 4,5-bisphosphate <=> D-myo-Inositol 1,4,5-trisphosphate. 1-Phosphatidyl-D-myo-inositol 4,5-bisphosphate + H2O <=> D-myo-Inositol 1,4,5-trisphosphate + 1,2-Diacyl-sn-glycerol (R03435, EC 3.1.4.11). Catalysed by phosphatidylinositol phospholipase C, gamma-1: PLCG1 (458253); phosphatidylinositol phospholipase C, delta: PLCD1 (460267), PLCD3 (468279), PLCD4 (470647); phosphatidylinositol phospholipase C, beta: PLCB3 (451290), PLCB2 (453330), PLCB4 (458093), PLCB1 (469875); phosphatidylinositol phospholipase C, gamma-2: PLCG2 (454268); phosphatidylinositol phospholipase C, epsilon: PLCE1 (450620); phosphatidylinositol phospholipase C, zeta: PLCZ1 (743002); phosphatidylinositol phospholipase C, eta: PLCH2 (107974505), PLCH1 (460795).
Step 4: D-myo-Inositol 1,4,5-trisphosphate <=> 1D-myo-Inositol 1,3,4,5-tetrakisphosphate. ATP + D-myo-Inositol 1,4,5-trisphosphate <=> ADP + 1D-myo-Inositol 1,3,4,5-tetrakisphosphate (R03433, EC 2.7.1.127). Catalysed by 1D-myo-inositol-triphosphate 3-kinase: ITPKA (453349), ITPKB (457789), ITPKC (468885).

## Inositol phosphate metabolism, Ins(1,3,4,5)P4 => Ins(1,3,4)P3 => myo-inositol (module M00131, complete in this genome)
Step 1: 1D-myo-Inositol 1,3,4,5-tetrakisphosphate <=> 1D-myo-Inositol 1,3,4-trisphosphate. 1D-myo-Inositol 1,3,4,5-tetrakisphosphate + H2O <=> 1D-myo-Inositol 1,3,4-trisphosphate + Orthophosphate (R03430, EC 3.1.3.56). Catalysed by inositol polyphosphate 5-phosphatase INPP5A: INPP5A (747128); inositol polyphosphate 5-phosphatase INPP5J/K: INPP5K (454410), INPP5J (458767).
Step 2: 1D-myo-Inositol 1,3,4-trisphosphate <=> D-myo-Inositol 3,4-bisphosphate. 1D-myo-Inositol 1,3,4-trisphosphate + H2O <=> D-myo-Inositol 3,4-bisphosphate + Orthophosphate (R03427, EC 3.1.3.57). Catalysed by inositol polyphosphate 1-phosphatase: INPP1 (460106).
Step 3: D-myo-Inositol 3,4-bisphosphate <=> 1D-myo-Inositol 3-phosphate. D-myo-Inositol 3,4-bisphosphate + H2O <=> 1D-myo-Inositol 3-phosphate + Orthophosphate (R04372, EC 3.1.3.66). Catalysed by inositol polyphosphate-4-phosphatase: INPP4B (461514), INPP4A (470448).
Step 4: 1D-myo-Inositol 3-phosphate <=> myo-Inositol. 1D-myo-Inositol 3-phosphate + H2O <=> myo-Inositol + Orthophosphate (R01187, EC 3.1.3.25). Catalysed by myo-inositol-1(or 4)-monophosphatase: IMPA1 (100613673), IMPA2 (455286), 472936.

## Glycosaminoglycan biosynthesis, linkage tetrasaccharide (module M00057, complete in this genome)
Step 1: [Protein]-L-serine <=> (Xyl)1 (Ser)1. UDP-D-xylose + [Protein]-L-serine <=> UDP + G00154 (R05925, EC 2.4.2.26). Catalysed by protein xylosyltransferase: XYLT1 (453955), XYLT2 (455118).
Step 2: (Xyl)1 (Ser)1 <=> (Gal)1 (Xyl)1 (Ser)1. UDP-D-galactose + G00154 <=> UDP + G00155 (R05926, EC 2.4.1.133). Catalysed by xylosylprotein 4-beta-galactosyltransferase: B4GALT7 (664711).
Step 3: (Gal)1 (Xyl)1 (Ser)1 <=> (Gal)2 (Xyl)1 (Ser)1. UDP-D-galactose + G00155 <=> UDP + G00156 (R05927, EC 2.4.1.134). Catalysed by galactosylxylosylprotein 3-beta-galactosyltransferase: B3GALT6 (457187).
Step 4: (Gal)2 (Xyl)1 (Ser)1 <=> (Gal)2 (GlcA)1 (Xyl)1 (Ser)1. UDP-D-glucuronate + G00156 <=> UDP + G00157 (R05928, EC 2.4.1.135). Catalysed by galactosylgalactosylxylosylprotein 3-beta-glucuronosyltransferase 3: B3GAT3 (740388).

## Melatonin biosynthesis, animals, tryptophan => serotonin => melatonin (module M00037, complete in this genome)
Step 1: L-Tryptophan <=> 5-Hydroxy-L-tryptophan. Tetrahydrobiopterin + L-Tryptophan + Oxygen <=> 5-Hydroxy-L-tryptophan + Dihydrobiopterin + H2O (R01814, EC 1.14.16.4). Catalysed by tryptophan 5-monooxygenase: TPH1 (466453), TPH2 (467070).
Step 2: 5-Hydroxy-L-tryptophan <=> Serotonin. 5-Hydroxy-L-tryptophan <=> Serotonin + CO2 (R02701, EC 4.1.1.28). Catalysed by aromatic-L-amino-acid/L-tryptophan decarboxylase: DDC.
Step 3: Serotonin <=> N-Acetylserotonin. Acetyl-CoA + Serotonin <=> CoA + N-Acetylserotonin (R02911, EC 2.3.1.87). Catalysed by arylalkylamine N-acetyltransferase: AANAT (503504).
Step 4: N-Acetylserotonin <=> Melatonin. S-Adenosyl-L-methionine + N-Acetylserotonin <=> S-Adenosyl-L-homocysteine + Melatonin (R03130, EC 2.1.1.4). Catalysed by acetylserotonin O-methyltransferase: ASMT (107971195).

## Histidine degradation, histidine => N-formiminoglutamate => glutamate (module M00045, complete in this genome)
Step 1: L-Histidine <=> Urocanate. L-Histidine <=> Urocanate + Ammonia (R01168, EC 4.3.1.3). Catalysed by histidine ammonia-lyase: HAL (452144).
Step 2: Urocanate <=> 4-Imidazolone-5-propanoate. 4-Imidazolone-5-propanoate <=> Urocanate + H2O (R02914, EC 4.2.1.49). Catalysed by urocanate hydratase: UROC1 (736446).
Step 3: 4-Imidazolone-5-propanoate <=> N-Formimino-L-glutamate. 4-Imidazolone-5-propanoate + H2O <=> N-Formimino-L-glutamate (R02288, EC 3.5.2.7). Catalysed by imidazolonepropionase: AMDHD1 (467099).
Step 4: N-Formimino-L-glutamate <=> N-Formyl-L-glutamate. Reaction R02286. No gene is listed for this step.
Step 5: N-Formyl-L-glutamate <=> L-Glutamate. Reaction R00525. No gene is listed for this step.
* Alternative to steps 4-5: N-Formimino-L-glutamate <=> L-Glutamate. 5-Formiminotetrahydrofolate + L-Glutamate <=> Tetrahydrofolate + N-Formimino-L-glutamate (R02287, EC 2.1.2.5). Catalysed by glutamate formiminotransferase / formiminotetrahydrofolate cyclodeaminase: FTCD (107966286).

## Glycine cleavage system (module M00621, complete in this genome)
Step 1: Glycine + Lipoylprotein <=> [Protein]-S8-aminomethyldihydrolipoyllysine + CO2 (R03425, EC 1.4.4.2). Catalysed by glycine cleavage system P protein (glycine dehydrogenase): 134809793, GLDC (464987).
Step 2: [Protein]-S8-aminomethyldihydrolipoyllysine + Tetrahydrofolate <=> Dihydrolipoylprotein + 5,10-Methylenetetrahydrofolate + Ammonia (R04125, EC 2.1.2.10). Catalysed by glycine cleavage system T protein (aminomethyltransferase): AMT (461012).
Step 3: Dihydrolipoylprotein <=> Lipoylprotein. Dihydrolipoylprotein + NAD+ <=> Lipoylprotein + NADH + H+ (R03815, EC 1.8.1.4). Catalysed by dihydrolipoyl dehydrogenase: DLD.
Step 4: From the substrate of step 2: Glycine + Tetrahydrofolate <=> Ammonia + 5,10-Methylenetetrahydrofolate. Glycine + Tetrahydrofolate + NAD+ <=> 5,10-Methylenetetrahydrofolate + Ammonia + CO2 + NADH + H+ (R01221, EC 1.4.1.27). Catalysed by glycine cleavage system P protein (glycine dehydrogenase): 134809793, GLDC; dihydrolipoyl dehydrogenase: DLD; glycine cleavage system T protein (aminomethyltransferase): AMT; glycine cleavage system H protein: GCSH (468042), 742399.

## Galactose degradation, Leloir pathway, galactose => alpha-D-glucose-1P (module M00632, complete in this genome)
Step 1: D-Galactose <=> alpha-D-Galactose (R10619, EC 5.1.3.3). Catalysed by aldose 1-epimerase: GALM (459166).
Step 2: alpha-D-Galactose <=> alpha-D-Galactose 1-phosphate. ATP + alpha-D-Galactose <=> ADP + alpha-D-Galactose 1-phosphate (R01092, EC 2.7.1.6). Catalysed by galactokinase: GALK1 (454888).
Step 3: alpha-D-Galactose 1-phosphate + UDP-glucose <=> UDP-alpha-D-galactose + D-Glucose 1-phosphate. UDP-glucose + alpha-D-Galactose 1-phosphate <=> D-Glucose 1-phosphate + UDP-alpha-D-galactose (R00955, EC 2.7.7.12). Catalysed by UDPglucose--hexose-1-phosphate uridylyltransferase: GALT (473219).
Step 4: UDP-alpha-D-galactose <=> UDP-glucose. UDP-glucose <=> UDP-alpha-D-galactose (R00291, EC 5.1.3.2). Catalysed by UDP-glucose 4-epimerase: GALE (456623).

## Sulfoglycolipids biosynthesis, ceramide/1-alkyl-2-acylglycerol => sulfatide/seminolipid (module M00067, complete in this genome)
Step 1: N-Acylsphingosine <=> Galactosylceramide. UDP-alpha-D-galactose + N-Acylsphingosine <=> UDP + Galactosylceramide (R01500, EC 2.4.1.47). Catalysed by ceramide galactosyltransferase: UGT8 (461446).
Step 2: Galactosylceramide <=> Sulfatide. 3'-Phosphoadenylyl sulfate + Galactosylceramide <=> Adenosine 3',5'-bisphosphate + Sulfatide (R04017, EC 2.8.2.11). Catalysed by galactosylceramide sulfotransferase: GAL3ST1 (458758).
Step 3: New starting compound: 1-Alkyl-2-acylglycerol <=> Galactosyl-1-alkyl-2-acylglycerol. 1-Alkyl-2-acylglycerol + UDP-alpha-D-galactose <=> Galactosyl-1-alkyl-2-acylglycerol + UDP (R10804, EC 2.4.1.47). Catalysed by ceramide galactosyltransferase: UGT8.
Step 4: Galactosyl-1-alkyl-2-acylglycerol <=> Seminolipid. 3'-Phosphoadenylyl sulfate + Galactosyl-1-alkyl-2-acylglycerol <=> Adenosine 3',5'-bisphosphate + Seminolipid (R10805, EC 2.8.2.11). Catalysed by galactosylceramide sulfotransferase: GAL3ST1.

## Dermatan sulfate degradation (module M00076, complete in this genome)
Step 1: Dermatan sulfate <=> (GalNAc)2 (GlcA)1 (LIdoA)1 (S)3. Reaction R07820. No gene is listed for this step.
Step 2: (GalNAc)2 (GlcA)1 (LIdoA)1 (S)3 <=> (GalNAc)2 (GlcA)1 (LIdoA)1 (S)2. G13041 + H2O <=> G13042 + Sulfate (R07821, EC 3.1.6.13). Catalysed by iduronate 2-sulfatase: IDS.
Step 3: (GalNAc)2 (GlcA)1 (LIdoA)1 (S)2 <=> (GalNAc)2 (GlcA)1 (S)2. G13042 + H2O <=> G12336 + L-Iduronic acid (R07822, EC 3.2.1.76). Catalysed by L-iduronidase: IDUA.
Step 4: (GalNAc)2 (GlcA)1 (S)2 <=> (GalNAc)2 (GlcA)1 (S)1. G12336 + H2O <=> G13043 + Sulfate (R07823, EC 3.1.6.12). Catalysed by arylsulfatase B: ARSB (737316).
Step 5: (GalNAc)2 (GlcA)1 (S)1 <=> DWA-2. G13043 + H2O <=> DWA-2 + N-Acetylgalactosamine (R07824, EC 3.2.1.35). Catalysed by hyaluronoglucosaminidase: HYAL3 (460389), HYAL1 (460390), HYAL2 (460391), HYAL4 (472497), SPAM1 (472498), HYAL6 (738764).

## Fatty acid biosynthesis, initiation (module M00082, complete in this genome)
Step 1: Acetyl-CoA <=> Malonyl-CoA. ATP + Acetyl-CoA + HCO3- <=> ADP + Orthophosphate + Malonyl-CoA (R00742, EC 6.4.1.2). Catalysed by acetyl-CoA carboxylase / biotin carboxylase 2: ACACB (452219); acetyl-CoA carboxylase / biotin carboxylase 1: ACACA (454602).
Step 2: Malonyl-CoA <=> Malonyl-[acyl-carrier protein]. Malonyl-CoA + Acyl-carrier protein <=> CoA + Malonyl-[acyl-carrier protein] (R01626, EC 2.3.1.39, 2.3.1.85). Catalysed by [acyl-carrier-protein] S-malonyltransferase: MCAT (470233); fatty acid synthase, animal type: FASN.
Step 3: From the substrate of step 1: Acetyl-CoA <=> Acetyl-[acyl-carrier protein]. Acetyl-CoA + Acyl-carrier protein <=> CoA + Acetyl-[acyl-carrier protein] (R01624, EC 2.3.1.85). Catalysed by fatty acid synthase, animal type: FASN.
Step 4: Acetyl-[acyl-carrier protein] + Malonyl-[acyl-carrier protein] <=> Acetoacetyl-[acp]. Reaction R04355 (FASN, OXSM), as in step 1 of module M00083.

## Triacylglycerol biosynthesis (module M00089, complete in this genome)
Step 1: sn-Glycerol 3-phosphate <=> 1-Acyl-sn-glycerol 3-phosphate. sn-Glycerol 3-phosphate + Acyl-CoA <=> 1-Acyl-sn-glycerol 3-phosphate + CoA (R00851, EC 2.3.1.15). Catalysed by glycerol-3-phosphate O-acyltransferase 1/2: 107971389, GPAM (450738), GPAT2 (741222); glycerol-3-phosphate O-acyltransferase 3/4: GPAT3 (461204), GPAT4 (464140), 467415.
Step 2: 1-Acyl-sn-glycerol 3-phosphate <=> Phosphatidate. Phosphatidate + CoA <=> 1-Acyl-sn-glycerol 3-phosphate + Acyl-CoA (R02241, EC 2.3.1.51). Catalysed by lysophosphatidate acyltransferase: AGPAT1 (462582), AGPAT2 (748669); lysocardiolipin and lysophospholipid acyltransferase: LCLAT1 (459129); lysophospholipid acyltransferase 1/2: MBOAT2 (459013), MBOAT1 (462465); lysophosphatidic acid acyltransferase / lysophosphatidylinositol acyltransferase: AGPAT3 (737305), AGPAT4 (741254); lysophosphatidiate acyltransferase: AGPAT5 (129135237), AGPAT5 (463969).
Step 3: Phosphatidate <=> 1,2-Diacyl-sn-glycerol. Phosphatidate + H2O <=> 1,2-Diacyl-sn-glycerol + Orthophosphate (R02239, EC 3.1.3.4). Catalysed by phospholipid phosphatase: PLPP2 (455525), PLPP3 (456884), PLPP1 (461869); phosphatidate phosphatase LPIN: LPIN2 (455317), LPIN3 (458255), LPIN1 (459036).
Step 4: 1,2-Diacyl-sn-glycerol <=> Triacylglycerol. Triacylglycerol + CoA <=> 1,2-Diacyl-sn-glycerol + Acyl-CoA (R02251, EC 2.3.1.20). Catalysed by diacylglycerol O-acyltransferase 1: DGAT1 (464460); diacylglycerol O-acyltransferase 2: DGAT2 (466714); 2-acylglycerol O-acyltransferase 3: MOGAT3 (472468).

## UDP-GlcNAc biosynthesis, eukaryotes, Fru-6P => UDP-GlcNAc (module M00892, complete in this genome)
Step 1: D-Fructose 6-phosphate <=> D-Glucosamine 6-phosphate. L-Glutamine + D-Fructose 6-phosphate <=> L-Glutamate + D-Glucosamine 6-phosphate (R00768, EC 2.6.1.16). Catalysed by glutamine---fructose-6-phosphate transaminase (isomerizing): GFPT1 (450203), GFPT2 (462337).
Step 2: D-Glucosamine 6-phosphate <=> N-Acetyl-D-glucosamine 6-phosphate. Acetyl-CoA + D-Glucosamine 6-phosphate <=> CoA + N-Acetyl-D-glucosamine 6-phosphate (R02058, EC 2.3.1.4). Catalysed by glucosamine-phosphate N-acetyltransferase: GNPNAT1 (467460).
Step 3: N-Acetyl-D-glucosamine 6-phosphate <=> N-Acetyl-alpha-D-glucosamine 1-phosphate (R08193, EC 5.4.2.3). Catalysed by phosphoacetylglucosamine mutase: PGM3 (462852).
Step 4: N-Acetyl-alpha-D-glucosamine 1-phosphate <=> UDP-N-acetyl-alpha-D-glucosamine. UTP + N-Acetyl-alpha-D-glucosamine 1-phosphate <=> Diphosphate + UDP-N-acetyl-alpha-D-glucosamine (R00416, EC 2.7.7.23). Catalysed by UDP-N-acetylglucosamine/UDP-N-acetylgalactosamine diphosphorylase: UAP1 (457466), UAP1L1 (464884).

## Proline metabolism (module M00972, complete in this genome)
Step 1: L-Ornithine <=> L-Glutamate 5-semialdehyde. L-Ornithine + 2-Oxoglutarate <=> L-Glutamate 5-semialdehyde + L-Glutamate (R00667, EC 2.6.1.13). Catalysed by ornithine--oxo-acid transaminase: OAT (450803).
Step 2: L-Glutamate 5-semialdehyde <=> (S)-1-Pyrroline-5-carboxylate. L-Glutamate 5-semialdehyde <=> (S)-1-Pyrroline-5-carboxylate + H2O (R03314). Non-enzymatic.
Step 3: (S)-1-Pyrroline-5-carboxylate <=> L-Proline. L-Proline + NAD+ <=> (S)-1-Pyrroline-5-carboxylate + NADH + H+ (R01248, EC 1.5.1.2). Catalysed by pyrroline-5-carboxylate reductase: PYCR1 (454977), PYCR2 (457779), PYCR3 (472886). Alternatively: L-Proline + NADP+ <=> (S)-1-Pyrroline-5-carboxylate + NADPH + H+ (R01251, EC 1.5.1.2). Catalysed by pyrroline-5-carboxylate reductase: PYCR1, PYCR2, PYCR3.
Step 4: L-Proline <=> (S)-1-Pyrroline-5-carboxylate. L-Proline + Quinone <=> (S)-1-Pyrroline-5-carboxylate + Hydroquinone (R01253, EC 1.5.5.2). Catalysed by proline dehydrogenase: PRODH (107970355).

## GPI-anchor remodeling (module M00983, complete in this genome)
Step 1: C22970 <=> C22971. C22970 + H2O <=> C22971 + Hexadecanoic acid (R13398, EC 3.-.-.-). Catalysed by GPI inositol-deacylase: PGAP1 (745391).
Step 2: C22971 <=> C22963. C22971 + H2O <=> C22963 + Ethanolamine phosphate (R13399, EC 3.1.-.-). Catalysed by ethanolamine phosphate phosphodiesterase: MPPE1 (468471).
Step 3: C22963 <=> C22964. C22963 + H2O <=> C22964 + Unsaturated fatty acid (R13394, EC 3.1.1.-). Catalysed by post-GPI attachment to proteins factor 3: PGAP3 (454635).
Step 4: C22964 <=> C22965. C22964 + Stearoyl-CoA <=> C22965 + CoA (R13396, EC 2.3.1.-). Catalysed by post-GPI attachment to proteins factor 2: PGAP2 (743877).

## Serine biosynthesis, glycerate-3P => serine (module M00020, complete in this genome)
Step 1: 3-Phospho-D-glycerate <=> 3-Phosphonooxypyruvate. 3-Phospho-D-glycerate + NAD+ <=> 3-Phosphonooxypyruvate + NADH + H+ (R01513, EC 1.1.1.95). Catalysed by D-3-phosphoglycerate dehydrogenase / 2-oxoglutarate reductase: PHGDH (739534).
Step 2: 3-Phosphonooxypyruvate <=> O-Phospho-L-serine. O-Phospho-L-serine + 2-Oxoglutarate <=> 3-Phosphonooxypyruvate + L-Glutamate (R04173, EC 2.6.1.52). Catalysed by phosphoserine aminotransferase: PSAT1 (464542).
Step 3: O-Phospho-L-serine <=> L-Serine. O-Phospho-L-serine + H2O <=> L-Serine + Orthophosphate (R00582, EC 3.1.3.3). Catalysed by phosphoserine phosphatase: PSPH (463420), 465383.

## GABA (gamma-Aminobutyrate) shunt (module M00027, complete in this genome)
Step 1: L-Glutamate <=> 4-Aminobutanoate. L-Glutamate <=> 4-Aminobutanoate + CO2 (R00261, EC 4.1.1.15). Catalysed by glutamate decarboxylase: GAD2 (466026), GAD1 (468557).
Step 2: 4-Aminobutanoate <=> Succinate semialdehyde. 4-Aminobutanoate + 2-Oxoglutarate <=> Succinate semialdehyde + L-Glutamate (R01648, EC 2.6.1.19). Catalysed by 4-aminobutyrate aminotransferase / (S)-3-amino-2-methylpropionate transaminase: ABAT (453903).
Step 3: Succinate semialdehyde <=> Succinate. Succinate semialdehyde + NAD+ + H2O <=> Succinate + NADH + H+ (R00713, EC 1.2.1.24). Catalysed by succinate-semialdehyde dehydrogenase: ALDH5A1 (449515).

## C10-C20 isoprenoid biosynthesis, non-plant eukaryotes (module M00367, complete in this genome)
Step 1: Dimethylallyl diphosphate + Isopentenyl diphosphate <=> Geranyl diphosphate. Dimethylallyl diphosphate + Isopentenyl diphosphate <=> Diphosphate + Geranyl diphosphate (R01658, EC 2.5.1.1). Catalysed by farnesyl diphosphate synthase: 129135519, FDPS (457366); geranylgeranyl diphosphate synthase, type III: GGPS1 (100610192).
Step 2: Geranyl diphosphate + Isopentenyl diphosphate <=> trans,trans-Farnesyl diphosphate. Geranyl diphosphate + Isopentenyl diphosphate <=> Diphosphate + trans,trans-Farnesyl diphosphate (R02003, EC 2.5.1.10). Catalysed by farnesyl diphosphate synthase: 129135519, FDPS; geranylgeranyl diphosphate synthase, type III: GGPS1.
Step 3: trans,trans-Farnesyl diphosphate + Isopentenyl diphosphate <=> Geranylgeranyl diphosphate. trans,trans-Farnesyl diphosphate + Isopentenyl diphosphate <=> Diphosphate + Geranylgeranyl diphosphate (R02061, EC 2.5.1.29). Catalysed by geranylgeranyl diphosphate synthase, type III: GGPS1.

## Inositol phosphate metabolism, Ins(1,3,4)P3 => phytate (module M00132, complete in this genome)
Step 1: 1D-myo-Inositol 1,3,4-trisphosphate <=> 1D-myo-Inositol 1,3,4,6-tetrakisphosphate. ATP + 1D-myo-Inositol 1,3,4-trisphosphate <=> ADP + 1D-myo-Inositol 1,3,4,6-tetrakisphosphate (R03429, EC 2.7.1.159). Catalysed by inositol-1,3,4-trisphosphate 5/6-kinase / inositol-tetrakisphosphate 1-kinase: ITPK1 (453121).
Step 2: 1D-myo-Inositol 1,3,4,6-tetrakisphosphate <=> 1D-myo-Inositol 1,3,4,5,6-pentakisphosphate. ATP + 1D-myo-Inositol 1,3,4,6-tetrakisphosphate <=> ADP + 1D-myo-Inositol 1,3,4,5,6-pentakisphosphate (R03478, EC 2.7.1.140). Catalysed by inositol-polyphosphate multikinase: IPMK (450471).
Step 3: 1D-myo-Inositol 1,3,4,5,6-pentakisphosphate <=> Phytic acid. Phytic acid + ADP <=> 1D-myo-Inositol 1,3,4,5,6-pentakisphosphate + ATP (R05202, EC 2.7.1.158). Catalysed by inositol-pentakisphosphate 2-kinase: IPPK (740083).

## Glycosaminoglycan biosynthesis, chondroitin sulfate backbone (module M00058, complete in this genome)
Step 1: (Gal)2 (GlcA)1 (Xyl)1 (Ser)1 <=> (Gal)2 (GalNAc)1 (GlcA)1 (Xyl)1 (Ser)1. UDP-N-acetyl-D-galactosamine + G00157 <=> UDP + G00158 (R05929, EC 2.4.1.174). Catalysed by chondroitin sulfate N-acetylgalactosaminyltransferase 1/2: CSGALNACT2 (450416), CSGALNACT1 (464030).
Step 2: (Gal)2 (GalNAc)1 (GlcA)1 (Xyl)1 (Ser)1 <=> (Gal)2 (GalNAc)1 (GlcA)2 (Xyl)1 (Ser)1. UDP-D-glucuronate + G00158 <=> UDP + G00159 (R05931, EC 2.4.1.226). Catalysed by chondroitin polymerizing factor: CHPF (743513); chondroitin polymerizing factor 2: CHPF2 (107971869); chondroitin sulfate synthase: CHSY1 (107972286), CHSY1 (467777), CHSY3 (471623).
Step 3: (Gal)2 (GalNAc)1 (GlcA)2 (Xyl)1 (Ser)1 <=> (Gal)2 (GalNAc)2 (GlcA)2 (Xyl)1 (Ser)1. UDP-N-acetyl-D-galactosamine + G00159 <=> UDP + G00160 (R05932, EC 2.4.1.175). Catalysed by chondroitin polymerizing factor: CHPF; chondroitin sulfate synthase: CHSY1, CHSY3.

## Glycosaminoglycan biosynthesis, heparan sulfate backbone (module M00059, complete in this genome)
Step 1: (Gal)2 (GlcA)1 (Xyl)1 (Ser)1 <=> (Gal)2 (GlcA)1 (GlcNAc)1 (Xyl)1 (Ser)1. UDP-N-acetyl-D-glucosamine + G00157 <=> UDP + G00162 (R05930, EC 2.4.1.223). Catalysed by alpha-1,4-N-acetylglucosaminyltransferase EXTL2: EXTL2 (457060); alpha-1,4-N-acetylglucosaminyltransferase EXTL3: EXTL3 (464086).
Step 2: (Gal)2 (GlcA)1 (GlcNAc)1 (Xyl)1 (Ser)1 <=> (Gal)2 (GlcA)2 (GlcNAc)1 (Xyl)1 (Ser)1. UDP-D-glucuronate + G00162 <=> UDP + G00163 (R05935, EC 2.4.1.225). Catalysed by glucuronyl/N-acetylglucosaminyl transferase EXT1: EXT1 (107976420); glucuronyl/N-acetylglucosaminyl transferase EXT2: EXT2 (451140).
Step 3: (Gal)2 (GlcA)2 (GlcNAc)1 (Xyl)1 (Ser)1 <=> (Gal)2 (GlcA)2 (GlcNAc)2 (Xyl)1 (Ser)1. UDP-N-acetyl-D-glucosamine + G00163 <=> UDP + G00164 (R05936, EC 2.4.1.224). Catalysed by alpha-1,4-N-acetylglucosaminyltransferase EXTL1: EXTL1 (469238); alpha-1,4-N-acetylglucosaminyltransferase EXTL3: EXTL3.

## Creatine pathway (module M00047, complete in this genome)
Step 1: L-Arginine <=> Guanidinoacetate. L-Arginine + Glycine <=> L-Ornithine + Guanidinoacetate (R00565, EC 2.1.4.1). Catalysed by glycine amidinotransferase: GATM (453401).
Step 2: Guanidinoacetate <=> Creatine. S-Adenosyl-L-methionine + Guanidinoacetate <=> S-Adenosyl-L-homocysteine + Creatine (R01883, EC 2.1.1.2). Catalysed by guanidinoacetate N-methyltransferase: GAMT (749982).
Step 3: Creatine <=> Phosphocreatine. ATP + Creatine <=> ADP + Phosphocreatine (R01881, EC 2.7.3.2). Catalysed by creatine kinase: 100608872, CKB (453185), 453384, CKMT2 (461770), 742521, CKM (744935).
Step 4: Phosphocreatine <=> Creatinine. Phosphocreatine <=> Creatinine + Orthophosphate (R07420). Non-enzymatic.

## Conjugated bile acid biosynthesis, cholate => taurocholate/glycocholate (module M00106, complete in this genome)
Step 1: Cholic acid <=> Choloyl-CoA. ATP + Cholic acid + CoA <=> AMP + Diphosphate + Choloyl-CoA (R02794, EC 6.2.1.7). Catalysed by solute carrier family 27 (fatty acid transporter), member 5: SLC27A5.
Step 2: Choloyl-CoA <=> Taurocholate. Choloyl-CoA + Taurine <=> CoA + Taurocholate (R03720, EC 2.3.1.65). Catalysed by bile acid-CoA:amino acid N-acyltransferase: ACNAT, BAAT.
Step 3: From the product of step 1: Choloyl-CoA <=> Glycocholate. Choloyl-CoA + Glycine <=> CoA + Glycocholate (R03718, EC 2.3.1.65). Catalysed by bile acid-CoA:amino acid N-acyltransferase: ACNAT, BAAT.

## Proline biosynthesis, glutamate => proline (module M00015, complete in this genome)
Step 1: L-Glutamate <=> L-Glutamyl 5-phosphate. ATP + L-Glutamate <=> ADP + L-Glutamyl 5-phosphate (R00239, EC 2.7.2.11). Catalysed by delta-1-pyrroline-5-carboxylate synthetase: ALDH18A1 (450629).
Step 2: L-Glutamyl 5-phosphate <=> L-Glutamate 5-semialdehyde. L-Glutamate 5-semialdehyde + Orthophosphate + NADP+ <=> L-Glutamyl 5-phosphate + NADPH + H+ (R03313, EC 1.2.1.41). Catalysed by delta-1-pyrroline-5-carboxylate synthetase: ALDH18A1.
Step 3: L-Glutamate 5-semialdehyde <=> (S)-1-Pyrroline-5-carboxylate. L-Glutamate 5-semialdehyde <=> (S)-1-Pyrroline-5-carboxylate + H2O (R03314). Non-enzymatic.
Step 4: (S)-1-Pyrroline-5-carboxylate <=> L-Proline. Reaction R01251 (PYCR1, PYCR2, PYCR3), as in step 3 of module M00972.

## Acylglycerol degradation (module M00098, complete in this genome)
Step 1: Triacylglycerol <=> 1,2-Diacyl-sn-glycerol. Triacylglycerol + H2O <=> 1,2-Diacyl-sn-glycerol + Fatty acid (R02250, EC 3.1.1.3). Catalysed by bile salt-stimulated lipase: CEL (473081); patatin-like phospholipase domain-containing protein 3: PNPLA3 (107970265); pancreatic triacylglycerol lipase: PNLIP (739640); pancreatic lipase-related protein 2: PNLIPRP2 (450759); pancreatic lipase-related protein 3: PNLIPRP3 (739593); gastric triacylglycerol lipase: LIPF (466143); patatin-like phospholipase domain-containing protein 2: 112207805, PNPLA2 (450937); hepatic triacylglycerol lipase: LIPC (746925); endothelial lipase: LIPG (455413).
Step 2: 1,2-Diacyl-sn-glycerol <=> 1-Acylglycerol. 1,2-Diacyl-sn-glycerol + H2O <=> 1-Acylglycerol + Fatty acid (R02687, EC 3.1.1.3). Catalysed by bile salt-stimulated lipase: CEL; patatin-like phospholipase domain-containing protein 3: PNPLA3; pancreatic triacylglycerol lipase: PNLIP; pancreatic lipase-related protein 2: PNLIPRP2; pancreatic lipase-related protein 3: PNLIPRP3; gastric triacylglycerol lipase: LIPF; patatin-like phospholipase domain-containing protein 2: 112207805, PNPLA2; hepatic triacylglycerol lipase: LIPC; endothelial lipase: LIPG.
Step 3: 1-Acylglycerol <=> Glycerol. 1-Acylglycerol + H2O <=> Glycerol + Fatty acid (R01351, EC 3.1.1.23). Catalysed by acylglycerol lipase: MGLL (739167); abhydrolase domain-containing protein 16A: ABHD16A (462563).

## Propanoyl-CoA metabolism, propanoyl-CoA => succinyl-CoA (module M00741, complete in this genome)
Step 1: Propanoyl-CoA <=> (S)-Methylmalonyl-CoA. ATP + Propanoyl-CoA + HCO3- <=> ADP + Orthophosphate + (S)-Methylmalonyl-CoA (R01859, EC 6.4.1.3). Catalysed by propionyl-CoA carboxylase alpha subunit: PCCA (738775); propionyl-CoA carboxylase beta subunit: PCCB (104001059).
Step 2: (S)-Methylmalonyl-CoA <=> (R)-Methylmalonyl-CoA. (R)-Methylmalonyl-CoA <=> (S)-Methylmalonyl-CoA (R02765, EC 5.1.99.1). Catalysed by methylmalonyl-CoA/ethylmalonyl-CoA epimerase: MCEE (459310).
Step 3: (R)-Methylmalonyl-CoA <=> Succinyl-CoA (R00833, EC 5.4.99.2). Catalysed by methylmalonyl-CoA mutase: MMUT (463198).

## UDP-Glc biosynthesis, Glc => UDP-Glc (module M00549, complete in this genome)
Step 1: alpha-D-Glucose <=> alpha-D-Glucose 6-phosphate. Reaction R01786 (100614100, HKDC1, HK1, HK3, HK2, GCK), as in step 1 of module M00001.
Step 2: alpha-D-Glucose 6-phosphate <=> D-Glucose 1-phosphate. D-Glucose 1-phosphate <=> alpha-D-Glucose 6-phosphate (R00959, EC 5.4.2.2). Catalysed by phosphoglucomutase: PGM1 (456908); phosphoglucomutase / phosphopentomutase: PGM2 (461162).
Step 3: D-Glucose 1-phosphate <=> UDP-glucose. UTP + D-Glucose 1-phosphate <=> Diphosphate + UDP-glucose (R00289, EC 2.7.7.9). Catalysed by UTP--glucose-1-phosphate uridylyltransferase: UGP2 (459273).

## Betaine biosynthesis, choline => betaine (module M00555, complete in this genome)
Step 1: Choline <=> Betaine aldehyde. Choline + Acceptor <=> Betaine aldehyde + Reduced acceptor (R01025, EC 1.1.99.1). Catalysed by choline dehydrogenase: CHDH (460450).
Step 2: Betaine aldehyde <=> Betaine. Betaine aldehyde + NAD+ + H2O <=> Betaine + NADH + 2 H+ (R02565, EC 1.2.1.8). Catalysed by aldehyde dehydrogenase family 7 member A1: ALDH7A1. Alternatively: Betaine aldehyde + NADP+ + H2O <=> Betaine + NADPH + 2 H+ (R02566, EC 1.2.1.8). Catalysed by aldehyde dehydrogenase family 7 member A1: ALDH7A1.

## Glycosphingolipid biosynthesis, ganglio series, LacCer => GT3 (module M00069, complete in this genome)
Step 1: Lactosylceramide <=> GM3. CMP-N-acetylneuraminate + Lactosylceramide <=> CMP + GM3 (R05937, EC 2.4.3.9). Catalysed by lactosylceramide alpha-2,3-sialyltransferase (sialyltransferase 9): ST3GAL5 (459371).
Step 2: GM3 <=> GD3. CMP-N-acetylneuraminate + GM3 <=> CMP + GD3 (R05940, EC 2.4.3.8). Catalysed by alpha-N-acetylneuraminate alpha-2,8-sialyltransferase (sialyltransferase 8A): ST8SIA1 (465341).
Step 3: GD3 <=> GT3. CMP-N-acetylneuraminate + GD3 <=> CMP + GT3 (R05947, EC 2.4.3.8). Catalysed by alpha-N-acetyl-neuraminate alpha-2,8-sialyltransferase (sialyltransferase 8E): ST8SIA5 (455402); alpha-N-acetylneuraminate alpha-2,8-sialyltransferase (sialyltransferase 8A): ST8SIA1.

## Phosphatidylcholine (PC) biosynthesis, choline => PC (module M00090, complete in this genome)
Step 1: Choline <=> Choline phosphate. ATP + Choline <=> ADP + Choline phosphate (R01021, EC 2.7.1.32). Catalysed by choline/ethanolamine kinase: CHKA (451376), CHKB (739393).
Step 2: Choline phosphate <=> CDP-choline. CTP + Choline phosphate <=> Diphosphate + CDP-choline (R01890, EC 2.7.7.15). Catalysed by choline-phosphate cytidylyltransferase: PCYT1B (465542), PCYT1A (471049).
Step 3: CDP-choline <=> Phosphatidylcholine. CDP-choline + 1,2-Diacyl-sn-glycerol <=> CMP + Phosphatidylcholine (R01321, EC 2.7.8.2). Catalysed by diacylglycerol cholinephosphotransferase: 104003611, CHPT1 (467109); choline/ethanolamine phosphotransferase: CEPT1 (457116).

## Phosphatidylcholine (PC) biosynthesis, PE => PC (module M00091, complete in this genome)
Step 1: Phosphatidylethanolamine <=> Phosphatidyl-N-methylethanolamine. S-Adenosyl-L-methionine + Phosphatidylethanolamine <=> S-Adenosyl-L-homocysteine + Phosphatidyl-N-methylethanolamine (R02056, EC 2.1.1.17). Catalysed by phosphatidylethanolamine/phosphatidyl-N-methylethanolamine N-methyltransferase: PEMT (454478).
Step 2: Phosphatidyl-N-methylethanolamine <=> Phosphatidyl-N-dimethylethanolamine. S-Adenosyl-L-methionine + Phosphatidyl-N-methylethanolamine <=> S-Adenosyl-L-homocysteine + Phosphatidyl-N-dimethylethanolamine (R03424, EC 2.1.1.71). Catalysed by phosphatidylethanolamine/phosphatidyl-N-methylethanolamine N-methyltransferase: PEMT.
Step 3: Phosphatidyl-N-dimethylethanolamine <=> Phosphatidylcholine. S-Adenosyl-L-methionine + Phosphatidyl-N-dimethylethanolamine <=> S-Adenosyl-L-homocysteine + Phosphatidylcholine (R01320, EC 2.1.1.71). Catalysed by phosphatidylethanolamine/phosphatidyl-N-methylethanolamine N-methyltransferase: PEMT.
